One subsystem of EMBL GEMs Burkholderia cepacia ATCC 25416 UCB 717, a genome-scale metabolic model of Burkholderia cepacia ATCC 25416 UCB 717: 45 reactions and 48 genes.
The model file names no subsystems; reactions are grouped by the subsystem or pathway that their identifiers have in BiGG, VMH, KEGG or MetaCyc, so a group may be only a fragment of its pathway.

- N2-Acetyl-L-ornithine + H2O => Acetate + Ornithine in the cytosol. Acetylornithine deacetylase (EC 3.5.1.16), encoded by WP_027792491.1.
- Carbamoyl phosphate + Ornithine <=> L-Citrulline + H+ + Phosphate in the cytosol. Ornithine carbamoyltransferase (EC 2.1.3.3), encoded by argF [WP_027789281_1].
- L-Aspartate + ATP + L-Citrulline => AMP + N(omega)-(L-Arginino)succinate + H+ + Diphosphate in the cytosol. Argininosuccinate synthase (EC 6.3.4.5), encoded by argG [WP_021157353_1].
- N(omega)-(L-Arginino)succinate <=> L-Arginine + Fumarate in the cytosol. Argininosuccinate lyase (EC 4.3.2.1), encoded by argG [WP_021157353_1] or WP_027786739.1.
- L-Arginine + H+ => Agmatine + CO2 in the cytosol. Arginine decarboxylase (EC 4.1.1.19), encoded by WP_027789577.1.
- Agmatine + H2O => Putrescine + Urea in the cytosol. Agmatinase (EC 3.5.3.11), encoded by WP_027787924.1.
- 2-Oxoglutarate + Putrescine => 4-Aminobutanal + L-Glutamate in the cytosol. Putrescine Transaminase (EC 2.6.1.82), no gene assigned.
- 4-Aminobutanal + H2O + Nicotinamide adenine dinucleotide => 4-Aminobutanoate + 2 H+ + Nicotinamide adenine dinucleotide - reduced in the cytosol. Aminobutyraldehyde dehydrogenase (EC 1.2.1.3), encoded by WP_027789804.1.
- 4-Aminobutanoate + 2-Oxoglutarate => L-Glutamate + Succinic semialdehyde in the cytosol. 4-aminobutyrate transaminase (EC 2.6.1.19), encoded by WP_027789660.1 or WP_027790258.1 or WP_027790460.1.
- Acetyl-CoA + L-Glutamate => N-Acetyl-L-glutamate + Coenzyme A + H+ in the cytosol. N-acetylglutamate synthase (EC 2.3.1.1), encoded by argA [WP_027786948_1] or WP_027788447.1.
- N-Acetyl-L-glutamate + ATP => N-Acetyl-L-glutamyl 5-phosphate + ADP in the cytosol. Acetylglutamate kinase (EC 2.7.2.8), encoded by argB [WP_006490510_1] or WP_027790733.1.
- N-Acetyl-L-glutamate 5-semialdehyde + Nicotinamide adenine dinucleotide phosphate + Phosphate <=> N-Acetyl-L-glutamyl 5-phosphate + H+ + Nicotinamide adenine dinucleotide phosphate - reduced in the cytosol. N-acetyl-g-glutamyl-phosphate reductase (EC 1.2.1.38), encoded by WP_027790189.1.
- N2-Acetyl-L-ornithine + 2-Oxoglutarate <=> N-Acetyl-L-glutamate 5-semialdehyde + L-Glutamate in the cytosol. Acetylornithine transaminase (EC 2.6.1.11), encoded by BURCE16_RS13610 [WP_027786679_1] or WP_027787970.1.
- N-Acetyl-L-glutamate 5-semialdehyde + H2O => Acetate + L-Glutamate 5-semialdehyde in the cytosol. N-acetylornithine deacetylase, encoded by WP_027792491.1.
- L-Glutamate 5-semialdehyde => 1-Pyrroline-5-carboxylate + H+ + H2O in the cytosol. L-glutamate 5-semialdehyde dehydratase (spontaneous), spontaneous (no gene).
- 1-Pyrroline-5-carboxylate + 2 H2O + Nicotinamide adenine dinucleotide => L-Glutamate + H+ + Nicotinamide adenine dinucleotide - reduced in the cytosol. 1-pyrroline-5-carboxylate dehydrogenase (EC 1.5.1.12), encoded by WP_027788704.1.
- ATP + L-Glutamate => ADP + L-Glutamate 5-phosphate in the cytosol. Glutamate 5-kinase (EC 2.7.2.11), encoded by proB [WP_027788436_1].
- L-Glutamate 5-phosphate + H+ + Nicotinamide adenine dinucleotide phosphate - reduced => L-Glutamate 5-semialdehyde + Nicotinamide adenine dinucleotide phosphate + Phosphate in the cytosol. Glutamate-5-semialdehyde dehydrogenase (EC 1.2.1.41), encoded by WP_027788383.1.
- L-Glutamate + 2-keto-4-methylthiobutyrate => 2-Oxoglutarate + L-Methionine in the cytosol. 2-keto-4-methylthiobutyrate transamination (EC 2.6.1.5, 2.6.1.57), encoded by WP_027786889.1 or WP_027791364.1 or WP_027791545.1.
- 2-Oxoglutarate + Ornithine => L-Glutamate + L-Glutamate 5-semialdehyde in the cytosol. Ornithine transaminase (EC 2.6.1.13), encoded by BURCE16_RS13610 [WP_027786679_1].
- 2-Oxoglutarate + N2-Succinyl-L-ornithine => L-Glutamate + N2-Succinyl-L-glutamate 5-semialdehyde in the cytosol. Succinylornithine transaminase (EC 2.6.1.81), encoded by WP_027787970.1.
- H2O + Nicotinamide adenine dinucleotide + N2-Succinyl-L-glutamate 5-semialdehyde => 2 H+ + Nicotinamide adenine dinucleotide - reduced + N2-Succinyl-L-glutamate in the cytosol. Succinylglutamic semialdehyde dehydrogenase (EC 1.2.1.71), encoded by WP_027787967.1.
- H2O + N2-Succinyl-L-glutamate => L-Glutamate + Succinate in the cytosol. Succinylglutamate desuccinylase (EC 3.5.1.96), encoded by WP_034195803.1.
- 1-Pyrroline-5-carboxylate + 2 H+ + Nicotinamide adenine dinucleotide phosphate - reduced => Nicotinamide adenine dinucleotide phosphate + L-Proline in the cytosol. Pyrroline-5-carboxylate reductase (EC 1.5.1.2), encoded by WP_027788329.1.
- Flavin adenine dinucleotide oxidized + L-Proline => 1-Pyrroline-5-carboxylate + Flavin adenine dinucleotide reduced + H+ in the cytosol. Proline dehydrogenase (EC 1.5.99.8), encoded by WP_027788704.1.
- H2O + Nicotinamide adenine dinucleotide + Succinic semialdehyde => 2 H+ + Nicotinamide adenine dinucleotide - reduced + Succinate in the cytosol. Succinate-semialdehyde dehydrogenase (NAD) (EC 1.2.1.24), encoded by gabD [WP_021156413_1].
- H2O + Nicotinamide adenine dinucleotide phosphate + Succinic semialdehyde => 2 H+ + Nicotinamide adenine dinucleotide phosphate - reduced + Succinate in the cytosol. Succinate-semialdehyde dehydrogenase (NADP) (EC 1.2.1.79), encoded by gabD [WP_021156413_1] or WP_027790474.1 or WP_027792121.1.
- S-Adenosylmethioninamine + Putrescine => 5-Methylthioadenosine + H+ + Spermidine in the cytosol. Spermidine synthase (EC 2.5.1.16), encoded by WP_027788400.1 or WP_027789558.1.
- 5-Methylthioadenosine + H2O => 5-Methylthio-D-ribose + Adenine in the cytosol. Methylthioadenosine nucleosidase (EC 3.2.2.9), encoded by WP_027787726.1.
- 5-Methylthio-D-ribose + ATP => ADP + H+ + 5-Methylthio-5-deoxy-D-ribose 1-phosphate in the cytosol. 5-methylthioribose kinase (EC 2.7.1.100), no gene assigned.
- 5-Methylthio-5-deoxy-D-ribose 1-phosphate <=> 5-Methylthio-5-deoxy-D-ribulose 1-phosphate in the cytosol. 5-methylthioribose-1-phosphate isomerase (EC 5.3.1.23), no gene assigned.
- 5-Methylthio-5-deoxy-D-ribulose 1-phosphate => H2O + 2,3-diketo-5-methylthio-1-phosphopentane in the cytosol. 5-Methylthio-5-deoxy-D-ribulose 1-phosphate dehydratase (EC 4.2.1.109), no gene assigned.
- 3 H2O + 2,3-diketo-5-methylthio-1-phosphopentane => Formate + 6 H+ + Phosphate + 2-keto-4-methylthiobutyrate in the cytosol. 2 3 diketo 5 methylthio 1 phosphopentane degradation reaction, no gene assigned.
- ATP + Reduced glutathione + Spermidine => ADP + Glutathionylspermidine + H+ + Phosphate in the cytosol. Glutathionylspermidine synthetase (EC 6.3.1.8, 6.3.1.9), encoded by WP_080982164.1.
- Glutathionylspermidine + H2O => Reduced glutathione + Spermidine in the cytosol. Glutathionylspermidine amidase (EC 3.5.1.-, 3.5.1.78), encoded by WP_080982164.1.
- L-Arginine + Pyruvate <=> L-Alanine + 2-Oxoarginine in the cytosol. L Arginine pyruvate transaminase (EC 2.6.1.84), encoded by WP_027787691.1.
- H+ + 2-Oxoarginine => CO2 + 4-Guanidinobutanal in the cytosol. Oxoarginine decarboxylase (EC 4.1.1.75), encoded by WP_080981951.1.
- H2O + Nicotinamide adenine dinucleotide + 4-Guanidinobutanal => 2 H+ + Nicotinamide adenine dinucleotide - reduced + 4 Guanidinobutanoate in the cytosol. 4 Guanidinobutanoate (EC 1.2.1.54), encoded by WP_021162114.1.
- H2O + 4 Guanidinobutanoate => 4-Aminobutanoate + Urea in the cytosol. 4-Guanidinobutanoate amidinohydrolase (EC 3.5.3.7), encoded by WP_027789862.1.
- L-Arginine + Succinyl-CoA => Coenzyme A + H+ + N2-Succinyl-L-arginine in the cytosol. Arginine succinyltransferase (EC 2.3.1.109), encoded by WP_027787968.1.
- 2 H+ + 2 H2O + N2-Succinyl-L-arginine => CO2 + 2 Ammonium + N2-Succinyl-L-ornithine in the cytosol. Succinylarginine dihydrolase (EC 3.5.3.23), encoded by WP_027787966.1 or WP_027787970.1.
- Ornithine => Ammonium + L-Proline in the cytosol. Ornithine cyclodeaminase (EC 4.3.1.12), encoded by WP_027788229.1 or WP_027790798.1 or WP_027791935.1.
- S-Adenosyl-L-methionine + H+ => S-Adenosylmethioninamine + CO2 in the cytosol. Adenosylmethionine decarboxylase (EC 4.1.1.50), encoded by WP_027789554.1.
- H2O + L-Prolinylglycine => Glycine + L-Proline in the cytosol. Aminopeptidase (pro-gly), encoded by WP_027786713.1 or WP_027788089.1.
- 2 ATP + L-Glutamine + H2O + Bicarbonate => 2 ADP + Carbamoyl phosphate + L-Glutamate + 2 H+ + Phosphate in the cytosol. Carbamoyl-phosphate synthase (glutamine-hydrolysing) (EC 6.3.5.5), encoded by carB [WP_027787877_1] or WP_027787879.1 or BURCE16_RS18790 [WP_027789492_1] or (carB [WP_027787877_1] and WP_027787879.1).

Subsystem: Arginine and proline metabolism